Arnold2014_M_Cntl (HAHerrmann/FluxSamplingCol0Fum2): sucrose synthesis, gluconeogenesis, glycolysis
Organism: Arabidopsis thaliana
3 reactions and 10 genes.

- Glyceraldehyde 3-phosphate ⇌ Dihydroxyacetone phosphate in the cytosol. TP isomerase (EC 5.3.1.1), encoded by 2*(TPI [AT3G55440] or TIM [AT2G21170]).
- Dihydroxyacetone phosphate + Glyceraldehyde 3-phosphate ⇌ Fructose 1,6-bisphosphate in the cytosol. FBP aldolase (EC 4.1.2.13), encoded by 4*(FBA7 [AT4G26520] or FBA5 [AT4G26530] or FBA8 [AT3G52930] or FBA6 [AT2G36460] or FBA4 [AT5G03690]).
- H2O, water + Fructose 1,6-bisphosphate → Orthophosphate + Fructose 6-phosphate in the cytosol. FBPase_c (EC 3.1.3.11), encoded by 4*(FBP [AT1G43670]).